eciML1515_batch (ecModels, model): Reactions with no subsystem (part 11 of 16)
Organism: Escherichia coli str. K-12 substr. MG1655
3793 reactions and 1259 genes.

- H2O + CMP -> pmet_NTD4pp in the periplasm. 5'-nucleotidase (CMP) (arm), encoded by ushA or aphA or phoA.
- H2O + DTMP -> pmet_NTD5pp in the periplasm. 5'-nucleotidase (dTMP) (arm), encoded by aphA or ushA.
- H2O + DAMP -> pmet_NTD6pp in the periplasm. 5'-nucleotidase (dAMP) (arm), encoded by ushA or aphA.
- H2O + AMP -> pmet_NTD7pp in the periplasm. 5'-nucleotidase (AMP) (arm), encoded by ushA or aphA or phoA.
- H2O + GMP -> pmet_NTD9pp in the periplasm. 5'-nucleotidase (GMP) (arm), encoded by ushA or aphA or phoA.
- H2O + DIMP C10H12N4O7P -> pmet_NTD12pp in the periplasm. 5'-nucleotidase (dIMP) (periplasm) (arm), encoded by ushA or aphA.
- H2O + 3 AMP -> pmet_3NTD7pp in the periplasm. 3'-nucleotidase (AMP) (periplasm) (arm), encoded by cpdB or phoA.
- H2O + 3 CMP -> pmet_3NTD4pp in the periplasm. 3'-nucleotidase (CMP) (periplasm) (arm), encoded by cpdB or phoA or phoA.
- H2O + 3 UMP -> pmet_3NTD2pp in the periplasm. 3'-nucleotidase (UMP) (periplasm) (arm), encoded by cpdB or phoA.
- H2O + Guanosine 3 phosphate -> pmet_3NTD9pp in the periplasm. 3'-nucleotidase (GMP) (periplasm) (arm), encoded by cpdB or phoA.
- H2O + IMP -> pmet_NTD11pp in the periplasm. 5'-nucleotidase (IMP) (arm), encoded by ushA or aphA.
- H2O + Glycerol 2-phosphate -> pmet_G2PPpp in the periplasm. Glycerol 2-phosphate phosphatase (periplasmic) (arm), encoded by aphA or phoA.
- NADP + H2O + Propanal -> pmet_ALDD3y in the cytosol. Aldehyde dehydrogenase (propanal, NADP) (arm), encoded by aldB or ahr or yqhD.
- 0.00013419 prot_P37685 + pmet_ALDD3y -> 2 H+ + Propionate (n-C3:0) + NADPH in the cytosol. Aldehyde dehydrogenase (propanal, NADP) (No1), encoded by aldB.
- 4.4444e-06 prot_P27250 + pmet_ALDD3y -> 2 H+ + Propionate (n-C3:0) + NADPH in the cytosol. Aldehyde dehydrogenase (propanal, NADP) (No2), encoded by ahr.
- 3.3069e-06 prot_Q46856 + pmet_ALDD3y -> 2 H+ + Propionate (n-C3:0) + NADPH in the cytosol. Aldehyde dehydrogenase (propanal, NADP) (No3), encoded by yqhD.
- 2 H+ + 3-Sulfino-L-alanine -> pmet_CYSSADS in the cytosol. L-cysteine sulfinic acid desulfurase (arm), encoded by csdA or sufS.
- pmet_CYSSADS + 3.382e-05 prot_Q46925 -> L-Alanine + Sulfur dioxide in the cytosol. L-cysteine sulfinic acid desulfurase (No1), encoded by csdA.
- pmet_CYSSADS + 3.382e-05 prot_P77444 -> L-Alanine + Sulfur dioxide in the cytosol. L-cysteine sulfinic acid desulfurase (No2), encoded by sufS.
- H2O + N-Acetyl-D-glucosamine(anhydrous)N-Acetylmuramyl-tripeptide -> pmet_AGM3PApp in the periplasm. N-Acetyl-D-glucosamine(anhydrous)N-Acetylmuramyl-tripeptide amidase (periplasm) (arm), encoded by amiB or amiA or amiC or amiD.
- ATP + H2O -> pmet_NTP1 in the cytosol. Nucleoside-triphosphatase (ATP) (arm), encoded by hscC or rsgA.
- pmet_NTP1 + 1.615e-05 prot_P77319 -> H+ + ADP + Phosphate in the cytosol. Nucleoside-triphosphatase (ATP) (No1), encoded by hscC.
- 1.615e-05 prot_P39286 + pmet_NTP1 -> H+ + ADP + Phosphate in the cytosol. Nucleoside-triphosphatase (ATP) (No2), encoded by rsgA.
- H2O + D-Glucose 1-phosphate -> pmet_G1PPpp in the periplasm. Glucose-1-phosphatase (arm), encoded by agp or phoA.
- 2 Phosphatidylglycerol (dioctadecanoyl, n-C18:0) -> pmet_CLPNS180pp in the periplasm. Cardiolipin synthase (periplasmic, n-C18:0) (arm), encoded by clsA or clsB.
- 2 Phosphatidylglycerol (dioctadec-11-enoyl, n-C18:1) -> pmet_CLPNS181pp in the periplasm. Cardiolipin synthase (periplasmic, n-C18:1) (arm), encoded by clsA or clsB.
- 2 Phosphatidylglycerol (didodecanoyl, n-C12:0) -> pmet_CLPNS120pp in the periplasm. Cardiolipin synthase (periplasmic, n-C12:0) (arm), encoded by clsB or clsA.
- L-Prolinylglycine + H2O -> pmet_AMPTASEPG in the cytosol. Aminopeptidase (pro-gly) (arm), encoded by pepB or pepN or pepA or pepD.
- 2.924e-07 prot_P37095 + pmet_AMPTASEPG -> Glycine + L-Proline in the cytosol. Aminopeptidase (pro-gly) (No1), encoded by pepB.
- Ubiquinone-8 + L-Proline + 9.5785e-06 prot_P09546 -> H+ + Ubiquinol-8 + 1-Pyrroline-5-carboxylate in the cytosol. Proline dehydrogenase (q8) (No1), encoded by putA.
- NAD+ + 1-Pyrroline-5-carboxylate + 2 H2O + 5.3833e-05 prot_P09546 -> H+ + L-Glutamate + NADH in the cytosol. 1-pyrroline-5-carboxylate dehydrogenase (No1), encoded by putA.
- 2 H+ + 1-Pyrroline-5-carboxylate + NADPH + 6.9444e-08 prot_P0A9L8 -> NADP + L-Proline in the cytosol. Pyrroline-5-carboxylate reductase (No1), encoded by proC.
- 7.8468e-07 prot_P04825 + pmet_AMPTASEPG -> Glycine + L-Proline in the cytosol. Aminopeptidase (pro-gly) (No2), encoded by pepN.
- 1.3889e-05 prot_P68767 + pmet_AMPTASEPG -> Glycine + L-Proline in the cytosol. Aminopeptidase (pro-gly) (No3), encoded by pepA.
- 2.193e-07 prot_P15288 + pmet_AMPTASEPG -> Glycine + L-Proline in the cytosol. Aminopeptidase (pro-gly) (No4), encoded by pepD.
- H2O + Phosphatidylglycerophosphate (ditetradecanoyl, n-C14:0) -> pmet_PGPP140pp in the periplasm. Phosphatidylglycerol phosphate phosphatase (periplasm, n-C14:0) (arm), encoded by pgpA or pgpB.
- H2O + Phosphatidylglycerophosphate (ditetradec-7-enoyl, n-C14:1) -> pmet_PGPP141pp in the periplasm. Phosphatidylglycerol phosphate phosphatase (periplasm, n-C14:1) (arm), encoded by pgpA or pgpB.
- H2O + Phosphatidylglycerophosphate (dihexadecanoyl, n-C16:0) -> pmet_PGPP160pp in the periplasm. Phosphatidylglycerol phosphate phosphatase (periplasm, n-C16:0) (arm), encoded by pgpA or pgpB.
- H2O + Phosphatidylglycerophosphate (dioctadecanoyl, n-C18:0) -> pmet_PGPP180pp in the periplasm. Phosphatidylglycerol phosphate phosphatase (periplasm, n-C18:0) (arm), encoded by pgpA or pgpB.
- 2 Phosphatidylglycerol (dihexadecanoyl, n-C16:0) -> pmet_CLPNS160pp in the periplasm. Cardiolipin synthase (periplasmic, n-C16:0) (arm), encoded by clsB or clsA.
- 2 Phosphatidylglycerol (dihexadec-9-enoyl, n-C16:1) -> pmet_CLPNS161pp in the periplasm. Cardiolipin synthase (periplasmic, n-C16:1) (arm), encoded by clsA or clsB.
- 2 H+ + Ubiquinone-8 + Hydrogen -> pmet_HYD1pp in the cytosol. Hydrogenase (ubiquinone-8: 2 protons) (periplasm) (arm), encoded by (hyaB and hyaC and hyaA) or (hybC and hybO and hybA and hybB) or (hycD and hycC and hycB and hycF and hycE and hycG).
- pmet_HYD1pp [cytosol] + 7.8616e-06 prot_P0AAK1 [cytosol] + 7.8616e-06 prot_P16429 [cytosol] + 7.8616e-06 prot_P16430 [cytosol] + 7.8616e-06 prot_P16431 [cytosol] + 7.8616e-06 prot_P16432 [cytosol] + 7.8616e-06 prot_P16433 [cytosol] -> 2 H+ [periplasm] + Ubiquinol-8 [cytosol]. Hydrogenase (ubiquinone-8: 2 protons) (periplasm) (No3), encoded by hycD and hycC and hycB and hycF and hycE and hycG.
- H2O + Two disacharide linked murein units, pentapeptide crosslinked tetrapeptide (A2pm->D-ala) (middle of chain) -> pmet_MDDCP1pp in the periplasm. Murein D,D-carboxypeptidase (murein5px4p) (periplasm) (arm), encoded by dacA or dacB or dacC or dacD or ampH or yfeW.
- Two linked disacharide pentapeptide murein units (uncrosslinked, middle of chain) -> pmet_MCTP1App in the periplasm. Murein crosslinking transpeptidase 1A:(A2pm->D-ala) (periplasm) (arm), encoded by (mrdA and ftsI and mrcA) or (mrdA and ftsI and mrcB).
- Three linked disacharide pentapeptide murein units (uncrosslinked, middle of chain) -> pmet_MCTP2App in the periplasm. Murein crosslinking transpeptidase 1A:(A2pm->D-ala) (periplasm) (arm), encoded by (mrdA and ftsI and mrcA) or (mrdA and ftsI and mrcB).
- Two linked disacharide pentapeptide murein units (uncrosslinked, middle of chain) -> pmet_MCTP1Bpp in the periplasm. Murein crosslinking transpeptidase 1B:(A2pm->A2pm) (periplasm) (arm), encoded by ldtE or ldtD.
- H2O + Three disacharide linked murein units (pentapeptide crosslinked tetrapeptide (A2pm->D-ala) tetrapeptide corsslinked tetrapeptide (A2pm->D-ala)) (middle of chain) -> pmet_MDDCP2pp in the periplasm. Murein D,D-carboxypeptidase (murein5px4px4p) (periplasm) (arm), encoded by dacA or dacB or dacC or dacD or yfeW or ampH.
- Two linked disacharide pentapeptide murein units (uncrosslinked, middle of chain) + H2O -> pmet_MDDCP3pp in the periplasm. Murein D,D-carboxypeptidase (murein5p5p) (periplasm) (arm), encoded by dacA or dacB or dacC or dacD or yfeW or ampH.
- H2O + Two linked disacharide tetrapeptide and tripeptide murein units (uncrosslinked, middle of chain) -> pmet_MLDCP2Bpp in the periplasm. Murein L,D-carboxypeptidase (murein4p3p) (periplasm) (arm), encoded by ldtC or ldtB or ldtA or ldtE or ldtD.
- H2O + Two disacharide linked murein units, pentapeptide crosslinked tetrapeptide (A2pm->D-ala) (middle of chain) -> pmet_MLDCP1App in the periplasm. Murein L,D-carboxypeptidase (murein5px4p) (periplasm) (arm), encoded by ldtD or ldtA or ldtC or ldtE or ldtB.
- Two linked disacharide pentapeptide murein units (uncrosslinked, middle of chain) + H2O -> pmet_MLDCP2App in the periplasm. Murein L,D-carboxypeptidase (murein5p5p) (periplasm) (arm), encoded by ldtC or ldtE or ldtB or ldtD or ldtA.
- H2O + Phosphatidylglycerophosphate (didodecanoyl, n-C12:0) -> pmet_PGPP120pp in the periplasm. Phosphatidylglycerol phosphate phosphatase (periplasm, n-C14:0) (arm), encoded by pgpA or pgpB.
- H2O + Phosphatidylglycerophosphate (dioctadec-11-enoyl, n-C18:1) -> pmet_PGPP181pp in the periplasm. Phosphatidylglycerol phosphate phosphatase (periplasm, n-C18:1) (arm), encoded by pgpA or pgpB.
- H2O + Two linked disacharide pentapeptide and tripeptide murein units (uncrosslinked, middle of chain) -> pmet_MDDCP5pp in the periplasm. Murein D,D-carboxypeptidase (murein5p3p) (periplasm) (arm), encoded by dacA or dacB or dacC or dacD or yfeW or ampH.
- Two linked disacharide tripeptide murein units (uncrosslinked, middle of chain) -> pmet_MLTGY3pp in the periplasm. Murein lytic transglycosylase (murein3p3p) (periplasm) (arm), encoded by slt or mltA or mltB or emtA or mltC or mltF or mltD or mltG.
- H2O + Two linked disacharide pentapeptide and tetrapeptide murein units (uncrosslinked, middle of chain) -> pmet_MDDCP4pp in the periplasm. Murein D,D-carboxypeptidase (murein5p4p) (periplasm) (arm), encoded by dacA or dacB or dacC or dacD or yfeW or ampH.
- 2 Phosphatidylglycerol (ditetradecanoyl, n-C14:0) -> pmet_CLPNS140pp in the periplasm. Cardiolipin synthase (periplasmic, n-C14:0) (arm), encoded by clsA or clsB.
- 2 Phosphatidylglycerol (ditetradec-7-enoyl, n-C14:1) -> pmet_CLPNS141pp in the periplasm. Cardiolipin synthase (periplasmic, n-C14:1) (arm), encoded by clsA or clsB.
- H2O + Phosphatidylglycerophosphate (dihexadec-9-enoyl, n-C16:1) -> pmet_PGPP161pp in the periplasm. Phosphatidylglycerol phosphate phosphatase (periplasm, n-C16:1) (arm), encoded by pgpA or pgpB.
- H2O + Two disacharide linked murein units, pentapeptide crosslinked tetrapeptide (A2pm->D-ala) (middle of chain) -> pmet_MDDEP3pp in the periplasm. Murein D,D-endopeptidase (murein5px4p) (periplasm) (arm), encoded by dacB or mepA or pbpG or mepS or ampH or mepH or mepM.
- H2O + Three disacharide linked murein units (tetrapeptide crosslinked tetrapeptide (A2pm->D-ala) & tetrapeptide corsslinked tetrapeptide (A2pm->D-ala)) (middle of chain) -> pmet_MDDEP4pp in the periplasm. Murein D,D-endopeptidase (murein4px4px4p) (periplasm) (arm), encoded by dacB or mepA or pbpG or ampH or mepS or mepH or mepM.
- Two linked disacharide tetrapeptide murein units (uncrosslinked, middle of chain) -> pmet_MLTGY1pp in the periplasm. Murein lytic transglycosylase (murein4p4p) (periplasm) (arm), encoded by mltC or slt or mltA or mltB or emtA or mltF or mltD or mltG.
- H2O + Two disacharide linked murein units, pentapeptide corsslinked tripeptide (A2pm->A2pm) (middle of chain) -> pmet_MLDCP3App in the periplasm. Murein L,D-carboxypeptidase (murein5px3p) (periplasm) (arm), encoded by ldtD or ldtA or ldtC or ldtE or ldtB.
- H2O + Two linked disacharide tetrapeptide murein units (uncrosslinked, middle of chain) -> pmet_MLDCP1Bpp in the periplasm. Murein L,D-carboxypeptidase (murein4p4p) (periplasm) (arm), encoded by ldtD or ldtA or ldtC or ldtE or ldtB.
- H2O + Two disacharide linked murein units, tetrapeptide corsslinked tetrapeptide (A2pm->D-ala) (middle of chain) -> pmet_MDDEP1pp in the periplasm. Murein D,D-endopeptidase (murein4px4p) (periplasm) (arm), encoded by dacB or mepA or pbpG or mepH or mepM or mepS or ampH.
- Two disacharide linked murein units, tripeptide crosslinked tetrapeptide (A2pm->D-ala) (middle of chain) + H2O -> pmet_MDDEP2pp in the periplasm. Murein D,D-endopeptidase (murein3px4p) (periplasm) (arm), encoded by dacB or mepA or pbpG or mepH or mepM or mepS or ampH.
- Two linked disacharide tetrapeptide and tripeptide murein units (uncrosslinked, middle of chain) -> pmet_MLTGY2pp in the periplasm. Murein lytic transglycosylase (murein4p3p) (periplasm) (arm), encoded by mltC or slt or mltA or mltB or emtA or mltF or mltD or mltG.
- Three disacharide linked murein units (tetrapeptide crosslinked tetrapeptide (A2pm->D-ala), one uncrosslinked tetrapaptide) (middle of chain) -> pmet_MLTGY4pp in the periplasm. Murein lytic transglycosylase (murein4px4p4p) (periplasm) (arm), encoded by slt or mltA or mltB or emtA or mltC or mltF or mltD or mltG.
- 2 GTP -> pmet_DGUNC in the cytosol. Diguanylate cyclase (arm), encoded by dgcM or dgcP or dgcZ or dgcT or dosC.
- pmet_DGUNC + 9.4082e-06 prot_P77302 -> Cyclic diguanosine monophosphate + 2 Diphosphate in the cytosol. Diguanylate cyclase (No1), encoded by dgcM.
- Cyclic diguanosine monophosphate + H2O -> pmet_CDGUNPD in the cytosol. 3,5-cyclic-nucleotide phosphodiesterase (arm), encoded by pdeF or dosP or pdeH or pdeR or pdeL.
- pmet_CDGUNPD + 4.1459e-05 prot_P77172 -> H+ + 5-Phosphoguanylyl(3->5)guanosine in the cytosol. 3,5-cyclic-nucleotide phosphodiesterase (No1), encoded by pdeF.
- 5-Phosphoguanylyl(3->5)guanosine + H2O + 4.1459e-05 prot_P77334 -> H+ + 2 GMP in the cytosol. Linear diguanylate phosphodiesterase (No1), encoded by pdeR.
- 4.1459e-05 prot_P76129 + pmet_CDGUNPD -> H+ + 5-Phosphoguanylyl(3->5)guanosine in the cytosol. 3,5-cyclic-nucleotide phosphodiesterase (No2), encoded by dosP.
- pmet_CDGUNPD + 4.1459e-05 prot_P37646 -> H+ + 5-Phosphoguanylyl(3->5)guanosine in the cytosol. 3,5-cyclic-nucleotide phosphodiesterase (No3), encoded by pdeH.
- pmet_CDGUNPD + 4.1459e-05 prot_P77334 -> H+ + 5-Phosphoguanylyl(3->5)guanosine in the cytosol. 3,5-cyclic-nucleotide phosphodiesterase (No4), encoded by pdeR.
- pmet_CDGUNPD + 1.2626e-06 prot_P21514 -> H+ + 5-Phosphoguanylyl(3->5)guanosine in the cytosol. 3,5-cyclic-nucleotide phosphodiesterase (No5), encoded by pdeL.
- pmet_DGUNC + 9.4082e-06 prot_P76245 -> Cyclic diguanosine monophosphate + 2 Diphosphate in the cytosol. Diguanylate cyclase (No2), encoded by dgcP.
- pmet_DGUNC + 9.4082e-06 prot_P31129 -> Cyclic diguanosine monophosphate + 2 Diphosphate in the cytosol. Diguanylate cyclase (No3), encoded by dgcZ.
- pmet_DGUNC + 9.4082e-06 prot_P75908 -> Cyclic diguanosine monophosphate + 2 Diphosphate in the cytosol. Diguanylate cyclase (No4), encoded by dgcT.
- pmet_DGUNC + 9.4082e-06 prot_P0AA89 -> Cyclic diguanosine monophosphate + 2 Diphosphate in the cytosol. Diguanylate cyclase (No5), encoded by dosC.
- D-Fructose 1-phosphate + H2O -> pmet_F1PP in the cytosol. D-fructose 1-phosphate phosphatase (arm), encoded by yqaB or hxpA or ybiV or yidA.
- 2.924e-06 prot_P77475 + pmet_F1PP -> D-Fructose + Phosphate in the cytosol. D-fructose 1-phosphate phosphatase (No1), encoded by yqaB.
- 1.445e-05 prot_P77625 + pmet_F1PP -> D-Fructose + Phosphate in the cytosol. D-fructose 1-phosphate phosphatase (No2), encoded by hxpA.
- 1.445e-05 prot_P75792 + pmet_F1PP -> D-Fructose + Phosphate in the cytosol. D-fructose 1-phosphate phosphatase (No3), encoded by ybiV.
- 1.445e-05 prot_P0A8Y5 + pmet_F1PP -> D-Fructose + Phosphate in the cytosol. D-fructose 1-phosphate phosphatase (No4), encoded by yidA.
- ADP + UDP -> pmet_UMPK_REV in the cytosol. UMP kinase (reversible) (arm), encoded by cmk or pyrH.
- 2.5484e-06 prot_P0A6I0 + pmet_UMPK_REV -> UMP + ATP in the cytosol. UMP kinase (reversible) (No1), encoded by cmk.
- 2.1305e-07 prot_P0A7E9 + pmet_UMPK_REV -> UMP + ATP in the cytosol. UMP kinase (reversible) (No2), encoded by pyrH.
- ADP + GTP -> pmet_NDPK1_REV in the cytosol. Nucleoside-diphosphate kinase (ATP:GDP) (reversible) (arm), encoded by adk or ndk.
- 3.5476e-07 prot_P69441 + pmet_NDPK1_REV -> ATP + GDP in the cytosol. Nucleoside-diphosphate kinase (ATP:GDP) (reversible) (No1), encoded by adk.
- 5.623e-06 prot_P0A763 + pmet_NDPK1_REV -> ATP + GDP in the cytosol. Nucleoside-diphosphate kinase (ATP:GDP) (reversible) (No2), encoded by ndk.
- 3 H+ + ATP + H2O -> pmet_ATPS4rpp_REV in the cytosol. ATP synthase (four protons for one ATP) (periplasm) (reversible) (arm), encoded by (atpI and atpC and atpG and atpH and atpA and atpD and atpB and atpF and atpE) or (atpC and atpG and atpH and atpA and atpD and atpB and atpF and atpE).
- 9.7466e-07 prot_P0A6E6 [cytosol] + 9.7466e-07 prot_P0AB98 [cytosol] + 9.7466e-07 prot_P0ABA0 [cytosol] + 9.7466e-07 prot_P0ABA4 [cytosol] + 9.7466e-07 prot_P0ABA6 [cytosol] + 9.7466e-07 prot_P0ABB0 [cytosol] + 9.7466e-07 prot_P0ABB4 [cytosol] + 9.7466e-07 prot_P0ABC0 [cytosol] + 9.7466e-07 prot_P68699 [cytosol] + pmet_ATPS4rpp_REV [cytosol] -> 4 H+ [periplasm] + ADP [cytosol] + Phosphate [cytosol]. ATP synthase (four protons for one ATP) (periplasm) (reversible) (No1), encoded by atpI and atpC and atpG and atpH and atpA and atpD and atpB and atpF and atpE.
- 9.7466e-07 prot_P0A6E6 [cytosol] + 9.7466e-07 prot_P0AB98 [cytosol] + 9.7466e-07 prot_P0ABA0 [cytosol] + 9.7466e-07 prot_P0ABA4 [cytosol] + 9.7466e-07 prot_P0ABA6 [cytosol] + 9.7466e-07 prot_P0ABB0 [cytosol] + 9.7466e-07 prot_P0ABB4 [cytosol] + 9.7466e-07 prot_P68699 [cytosol] + pmet_ATPS4rpp_REV [cytosol] -> 4 H+ [periplasm] + ADP [cytosol] + Phosphate [cytosol]. ATP synthase (four protons for one ATP) (periplasm) (reversible) (No2), encoded by atpC and atpG and atpH and atpA and atpD and atpB and atpF and atpE.
- Glycerol + Cardiolipin (tetraoctadecanoyl, n-C18:0) -> pmet_CLPNS180pp_REV in the periplasm. Cardiolipin synthase (periplasmic, n-C18:0) (reversible) (arm), encoded by clsA or clsB.
- Glycerol + Cardiolipin (tetraoctadec-11-enoyl, n-C18:1) -> pmet_CLPNS181pp_REV in the periplasm. Cardiolipin synthase (periplasmic, n-C18:1) (reversible) (arm), encoded by clsA or clsB.
- Cardiolipin (tetradodecanoyl, n-C12:0) + Glycerol -> pmet_CLPNS120pp_REV in the periplasm. Cardiolipin synthase (periplasmic, n-C12:0) (reversible) (arm), encoded by clsB or clsA.
- Glycerol + Cardiolipin (tetrahexadecanoyl, n-C16:0) -> pmet_CLPNS160pp_REV in the periplasm. Cardiolipin synthase (periplasmic, n-C16:0) (reversible) (arm), encoded by clsB or clsA.
- Cardiolipin (tetrahexadec-9-enoyl, n-C16:1) + Glycerol -> pmet_CLPNS161pp_REV in the periplasm. Cardiolipin synthase (periplasmic, n-C16:1) (reversible) (arm), encoded by clsA or clsB.
- Cardiolipin (tetratetradecanoyl, n-C14:0) + Glycerol -> pmet_CLPNS140pp_REV in the periplasm. Cardiolipin synthase (periplasmic, n-C14:0) (reversible) (arm), encoded by clsA or clsB.
- Cardiolipin (tetratetradec-7-enoyl, n-C14:1) + Glycerol -> pmet_CLPNS141pp_REV in the periplasm. Cardiolipin synthase (periplasmic, n-C14:1) (reversible) (arm), encoded by clsA or clsB.
- 7.3112 prot_pool -> prot_O32583 in the cytosol. draw_prot_O32583, encoded by thiS.
- 51.4807 prot_pool -> prot_P00350 in the cytosol. draw_prot_P00350, encoded by gnd.
- 65.971 prot_pool -> prot_P00363 in the cytosol. draw_prot_P00363, encoded by frdA.
- 48.5809 prot_pool -> prot_P00370 in the cytosol. draw_prot_P00370, encoded by gdhA.
- 47.3583 prot_pool -> prot_P00393 in the cytosol. draw_prot_P00393, encoded by ndh.
- 23.0968 prot_pool -> prot_P00448 in the cytosol. draw_prot_P00448, encoded by sodA.
- 85.7745 prot_pool -> prot_P00452 in the cytosol. draw_prot_P00452, encoded by nrdA.
- 90.5215 prot_pool -> prot_P00490 in the cytosol. draw_prot_P00490, encoded by malP.
- 43.5729 prot_pool -> prot_P00509 in the cytosol. draw_prot_P00509, encoded by aspC.
- 33.6234 prot_pool -> prot_P00547 in the cytosol. draw_prot_P00547, encoded by thrB.
- 67.9717 prot_pool -> prot_P00550 in the cytosol. draw_prot_P00550, encoded by mtlA.
- 1.2995e-06 prot_P08839 + 1.2995e-06 prot_P0AA04 + pmet_MNLptspp + 1.2995e-06 prot_P00550 -> D-Mannitol 1-phosphate + Pyruvate in the cytosol. Mannitol transport via PEP:Pyr PTS (periplasm) (No1), encoded by ptsH and mtlA and ptsI.
- 89.1195 prot_pool -> prot_P00561 in the cytosol. draw_prot_P00561, encoded by thrA.
- 88.8871 prot_pool -> prot_P00562 in the cytosol. draw_prot_P00562, encoded by metL.
- 49.4381 prot_pool -> prot_P00634 in the cytosol. draw_prot_P00634, encoded by phoA.
- 116.482 prot_pool -> prot_P00722 in the cytosol. draw_prot_P00722, encoded by lacZ.
- Lactose + H2O + 4.4803e-07 prot_P00722 -> D-Glucose + D-Galactose in the cytosol. B-galactosidase (No1), encoded by lacZ.
- 36.8502 prot_pool -> prot_P00805 in the cytosol. draw_prot_P00805, encoded by ansB.
- 17.0487 prot_pool -> prot_P00816 in the cytosol. draw_prot_P00816, encoded by cynS.
- 46.1769 prot_pool -> prot_P00861 in the cytosol. draw_prot_P00861, encoded by lysA.
- 99.0619 prot_pool -> prot_P00864 in the cytosol. draw_prot_P00864, encoded by ppc.
- 38.7348 prot_pool -> prot_P00887 in the cytosol. draw_prot_P00887, encoded by aroH.
- 38.8038 prot_pool -> prot_P00888 in the cytosol. draw_prot_P00888, encoded by aroF.
- 62.9839 prot_pool -> prot_P00893 in the cytosol. draw_prot_P00893, encoded by ilvI.
- 17.9766 prot_pool -> prot_P00894 in the cytosol. draw_prot_P00894, encoded by ilvH.
- 57.4941 prot_pool -> prot_P00895 in the cytosol. draw_prot_P00895, encoded by trpE.
- 20.7717 prot_pool -> prot_P00903 in the cytosol. draw_prot_P00903, encoded by pabA.
- 56.8696 prot_pool -> prot_P00904 in the cytosol. draw_prot_P00904, encoded by trpD.
- 49.4919 prot_pool -> prot_P00909 in the cytosol. draw_prot_P00909, encoded by trpC.
- 47.9001 prot_pool -> prot_P00926 in the cytosol. draw_prot_P00926, encoded by dsdA.
- 47.1134 prot_pool -> prot_P00934 in the cytosol. draw_prot_P00934, encoded by thrC.
- 41.5501 prot_pool -> prot_P00935 in the cytosol. draw_prot_P00935, encoded by metB.
- 97.5851 prot_pool -> prot_P00936 in the cytosol. draw_prot_P00936, encoded by cyaA.
- ATP + 0.00016633 prot_P00936 -> Diphosphate + CAMP in the cytosol. Adenylate cyclase (No1), encoded by cyaA.
- H2O + CAMP -> pmet_PDE1 in the cytosol. 3',5'-cyclic-nucleotide phosphodiesterase (arm), encoded by dosP or cpdA.
- pmet_PDE1 + 4.1459e-05 prot_P76129 -> H+ + AMP in the cytosol. 3',5'-cyclic-nucleotide phosphodiesterase (No1), encoded by dosP.
- pmet_PDE1 + 0.28935 prot_P0AEW4 -> H+ + AMP in the cytosol. 3',5'-cyclic-nucleotide phosphodiesterase (No2), encoded by cpdA.
- 49.7414 prot_pool -> prot_P00944 in the cytosol. draw_prot_P00944, encoded by xylA.
- D-Xylose + 1.2077e-06 prot_P00944 -> D-Xylulose in the cytosol. Xylose isomerase (No1), encoded by xylA.
- D-Xylulose + ATP -> pmet_XYLK in the cytosol. Xylulokinase (arm), encoded by araB or xylB.
- pmet_XYLK + 8.4175e-06 prot_P08204 -> H+ + D-Xylulose 5-phosphate + ADP in the cytosol. Xylulokinase (No1), encoded by araB.
- pmet_XYLK + 4.2088e-08 prot_P09099 -> H+ + D-Xylulose 5-phosphate + ADP in the cytosol. Xylulokinase (No2), encoded by xylB.
- D-Xylulose + 3.6075e-05 prot_P00944 -> D-Xylose in the cytosol. Xylose isomerase (reversible) (No1), encoded by xylA.
- 42.8496 prot_pool -> prot_P00946 in the cytosol. draw_prot_P00946, encoded by manA.
- 36.6503 prot_pool -> prot_P00963 in the cytosol. draw_prot_P00963, encoded by asnA.
- 117.841 prot_pool -> prot_P00968 in the cytosol. draw_prot_P00968, encoded by carB.
- 57.0127 prot_pool -> prot_P02916 in the cytosol. draw_prot_P02916, encoded by malF.
- Maltose [periplasm] + ATP [cytosol] + H2O [cytosol] + 0.0089127 prot_P02916 [cytosol] + 0.0089127 prot_P0AEX9 [cytosol] + 0.0089127 prot_P68183 [cytosol] + 0.0089127 prot_P68187 [cytosol] -> H+ [cytosol] + Maltose [cytosol] + ADP [cytosol] + Phosphate [cytosol]. Maltose transport via ABC system (periplasm) (No1), encoded by malF and malK and malG and malE.
- ATP [cytosol] + H2O [cytosol] + Maltohexaose [periplasm] + 0.0089127 prot_P02916 [cytosol] + 0.0089127 prot_P0AEX9 [cytosol] + 0.0089127 prot_P68183 [cytosol] + 0.0089127 prot_P68187 [cytosol] -> H+ [cytosol] + ADP [cytosol] + Phosphate [cytosol] + Maltohexaose [cytosol]. Maltohexaose transport via ABC system (periplasm) (No1), encoded by malE and malG and malF and malK.
- ATP [cytosol] + H2O [cytosol] + Maltopentaose [periplasm] + 0.0089127 prot_P02916 [cytosol] + 0.0089127 prot_P0AEX9 [cytosol] + 0.0089127 prot_P68183 [cytosol] + 0.0089127 prot_P68187 [cytosol] -> H+ [cytosol] + ADP [cytosol] + Phosphate [cytosol] + Maltopentaose [cytosol]. Maltopentaose transport via ABC system (periplasm) (No1), encoded by malK and malG and malF and malE.
- ATP [cytosol] + Maltotriose [periplasm] + H2O [cytosol] + 0.0089127 prot_P02916 [cytosol] + 0.0089127 prot_P0AEX9 [cytosol] + 0.0089127 prot_P68183 [cytosol] + 0.0089127 prot_P68187 [cytosol] -> H+ [cytosol] + ADP [cytosol] + Phosphate [cytosol] + Maltotriose [cytosol]. Maltotriose transport via ABC system (periplasm) (No1), encoded by malE and malK and malF and malG.
- Maltotetraose [periplasm] + ATP [cytosol] + H2O [cytosol] + 0.0089127 prot_P02916 [cytosol] + 0.0089127 prot_P0AEX9 [cytosol] + 0.0089127 prot_P68183 [cytosol] + 0.0089127 prot_P68187 [cytosol] -> H+ [cytosol] + ADP [cytosol] + Phosphate [cytosol] + Maltotetraose [cytosol]. Maltotetraose transport via ABC system (periplasm) (No1), encoded by malF and malG and malE and malK.
- 1,4-alpha-D-glucan [periplasm] + ATP [cytosol] + H2O [cytosol] + 0.0089127 prot_P02916 [cytosol] + 0.0089127 prot_P0AEX9 [cytosol] + 0.0089127 prot_P68183 [cytosol] + 0.0089127 prot_P68187 [cytosol] -> H+ [cytosol] + ADP [cytosol] + Phosphate [cytosol] + 1,4-alpha-D-glucan [cytosol]. 1,4-alpha-D-glucan transport via ABC system (periplasm) (No1), encoded by malG and malE and malK and malF.
- 1,4-alpha-D-glucan + 8.1222e-08 prot_P26612 -> Maltohexaose in the cytosol. Alpha-amylase (No1), encoded by amyA.
- 93.6353 prot_pool -> prot_P02918 in the cytosol. draw_prot_P02918, encoded by mrcA.
- 94.292 prot_pool -> prot_P02919 in the cytosol. draw_prot_P02919, encoded by mrcB.
- 35.5405 prot_pool -> prot_P02924 in the cytosol. draw_prot_P02924, encoded by araF.
- ATP [cytosol] + H2O [cytosol] + L-Arabinose [periplasm] + 9.7466e-07 prot_P02924 [cytosol] + 9.7466e-07 prot_P0AAF3 [cytosol] + 9.7466e-07 prot_P0AE26 [cytosol] -> H+ [cytosol] + ADP [cytosol] + Phosphate [cytosol] + L-Arabinose [cytosol]. L-arabinose transport via ABC system (periplasm) (No1), encoded by araH and araF and araG.
- L-Arabinose + 7.5958e-08 prot_P08202 -> L-Ribulose in the cytosol. L-arabinose isomerase (No1), encoded by araA.
- ATP + L-Ribulose + 3.4722e-06 prot_P08204 -> H+ + ADP + L-Ribulose 5-phosphate in the cytosol. L-ribulokinase (L-ribulose) (No1), encoded by araB.
- L-Ribulose + 1.1493e-06 prot_P08202 -> L-Arabinose in the cytosol. L-arabinose isomerase (reversible) (No1), encoded by araA.
- 30.9502 prot_pool -> prot_P02925 in the cytosol. draw_prot_P02925, encoded by rbsB.
- pmet_RIBabcpp + 9.7466e-07 prot_P02925 + 9.7466e-07 prot_P04982 + 9.7466e-07 prot_P04983 + 9.7466e-07 prot_P0AGI1 -> H+ + D-Ribose + ADP + Phosphate in the cytosol. D-ribose transport via ABC system (periplasm) (No2), encoded by rbsC and rbsB and rbsA and rbsD.
- 59.1887 prot_pool -> prot_P03959 in the cytosol. draw_prot_P03959, encoded by kdpA.
- pmet_Kabcpp + 3.1746e-06 prot_P03959 + 3.1746e-06 prot_P03960 + 3.1746e-06 prot_P03961 -> H+ + ADP + Phosphate + Potassium in the cytosol. Potassium ABC transporter (periplasm) (No1), encoded by kdpA and kdpB and kdpC.
- pmet_Kabcpp + 3.1746e-06 prot_P03959 + 3.1746e-06 prot_P03960 + 3.1746e-06 prot_P03961 + 3.1746e-06 prot_P36937 -> H+ + ADP + Phosphate + Potassium in the cytosol. Potassium ABC transporter (periplasm) (No2), encoded by kdpA and kdpC and kdpB and kdpF.
- 72.1987 prot_pool -> prot_P03960 in the cytosol. draw_prot_P03960, encoded by kdpB.
- 20.267 prot_pool -> prot_P03961 in the cytosol. draw_prot_P03961, encoded by kdpC.
- 28.7564 prot_pool -> prot_P04036 in the cytosol. draw_prot_P04036, encoded by dapB.
- 58.6787 prot_pool -> prot_P04079 in the cytosol. draw_prot_P04079, encoded by guaA.
- 36.9067 prot_pool -> prot_P04391 in the cytosol. draw_prot_P04391, encoded by argI.
- 35.5606 prot_pool -> prot_P04425 in the cytosol. draw_prot_P04425, encoded by gshB.
- 43.5375 prot_pool -> prot_P04693 in the cytosol. draw_prot_P04693, encoded by tyrB.
- 53.8152 prot_pool -> prot_P04805 in the cytosol. draw_prot_P04805, encoded by gltX.
- 98.918 prot_pool -> prot_P04825 in the cytosol. draw_prot_P04825, encoded by pepN.
- 27.6142 prot_pool -> prot_P04951 in the cytosol. draw_prot_P04951, encoded by kdsB.
- 56.1948 prot_pool -> prot_P04968 in the cytosol. draw_prot_P04968, encoded by ilvA.
- 15.2923 prot_pool -> prot_P04982 in the cytosol. draw_prot_P04982, encoded by rbsD.
- 55.0411 prot_pool -> prot_P04983 in the cytosol. draw_prot_P04983, encoded by rbsA.
- 38.8271 prot_pool -> prot_P05020 in the cytosol. draw_prot_P05020, encoded by pyrC.
- 50.9691 prot_pool -> prot_P05041 in the cytosol. draw_prot_P05041, encoded by pabB.
- 50.4885 prot_pool -> prot_P05042 in the cytosol. draw_prot_P05042, encoded by fumC.
- 27.4665 prot_pool -> prot_P05194 in the cytosol. draw_prot_P05194, encoded by aroD.
- 41.3673 prot_pool -> prot_P05459 in the cytosol. draw_prot_P05459, encoded by pdxB.
- 31.2965 prot_pool -> prot_P05637 in the cytosol. draw_prot_P05637, encoded by apaH.
- H2O + P1,P4-Bis(5'-adenosyl) tetraphosphate + 1.1111e-06 prot_P05637 -> 2 H+ + 2 ADP in the cytosol. Ap4A hydrolase (No1), encoded by apaH.
- H2O + P1,P5-Bis(5'-adenosyl) pentaphosphate + 1.1111e-06 prot_P05637 -> 2 H+ + ADP + ATP in the cytosol. Ap5A hydrolase (No1), encoded by apaH.
- P1,P4-Bis(5'-guanosyl) tetraphosphate + H2O + 1.1111e-06 prot_P05637 -> 2 H+ + 2 GDP in the cytosol. Gp4G hydrolase (No1), encoded by apaH.
- 13.3039 prot_pool -> prot_P05706 in the cytosol. draw_prot_P05706, encoded by srlB.
- 1.2995e-06 prot_P08839 + 1.2995e-06 prot_P0AA04 + 1.2995e-06 prot_P05706 + 1.2995e-06 prot_P56579 + 1.2995e-06 prot_P56580 + pmet_MNLptspp -> D-Mannitol 1-phosphate + Pyruvate in the cytosol. Mannitol transport via PEP:Pyr PTS (periplasm) (No3), encoded by ptsH and srlB and srlA and srlE and ptsI.
- 27.8576 prot_pool -> prot_P05707 in the cytosol. draw_prot_P05707, encoded by srlD.
- 65.5312 prot_pool -> prot_P05791 in the cytosol. draw_prot_P05791, encoded by ilvD.
- 54.0685 prot_pool -> prot_P05793 in the cytosol. draw_prot_P05793, encoded by ilvC.
- 68.4462 prot_pool -> prot_P05804 in the cytosol. draw_prot_P05804, encoded by uidA.
- 1-O-methyl-Beta-D-glucuronate + H2O + 1.8519e-07 prot_P05804 -> D-Glucuronate + Methanol in the cytosol. 1-O-Methyl-Beta-D-glucuronidase (No1), encoded by uidA.
- D-Glucuronate + 1.4172e-06 prot_P0A8G3 -> D-Fructuronate in the cytosol. Glucuronate isomerase (D-glucuronate) (No1), encoded by uxaC.
- D-Fructuronate + 1.4172e-06 prot_P0A8G3 -> D-Glucuronate in the cytosol. Glucuronate isomerase (D-glucuronate) (reversible) (No1), encoded by uxaC.
- H+ + D-Fructuronate + NADH + 3.8052e-07 prot_P39160 -> NAD+ + D-Mannonate in the cytosol. Mannonate oxidoreductase (reversible) (No1), encoded by uxuB.
- D-Mannonate + 0.00034294 prot_P24215 -> 2-Dehydro-3-deoxy-D-gluconate + H2O in the cytosol. D-mannonate hydrolyase (No1), encoded by uxuA.
- 2-Dehydro-3-deoxy-D-gluconate + ATP + 2.5253e-05 prot_P37647 -> H+ + ADP + 2-Dehydro-3-deoxy-D-gluconate 6-phosphate in the cytosol. 2-dehydro-3-deoxygluconokinase (No1), encoded by kdgK.
- NAD+ + D-Mannonate + 9.6451e-07 prot_P39160 -> H+ + D-Fructuronate + NADH in the cytosol. Mannonate oxidoreductase (No1), encoded by uxuB.
- 32.7333 prot_pool -> prot_P05847 in the cytosol. draw_prot_P05847, encoded by ttdA.
- L-tartrate + 1.4736e-06 prot_P05847 + 1.4736e-06 prot_P0AC35 -> H2O + Oxaloacetate in the cytosol. L(+)-tartrate dehydratase (No1), encoded by ttdB and ttdA.
- 64.6117 prot_pool -> prot_P06149 in the cytosol. draw_prot_P06149, encoded by dld.
- 28.4506 prot_pool -> prot_P06282 in the cytosol. draw_prot_P06282, encoded by cdh.
- 34.9492 prot_pool -> prot_P06609 in the cytosol. draw_prot_P06609, encoded by btuC.
- ATP [cytosol] + H2O [cytosol] + Cob(I)alamin [periplasm] + 0.00019984 prot_P06609 [cytosol] + 0.00019984 prot_P06611 [cytosol] + 0.00019984 prot_P37028 [cytosol] -> H+ [cytosol] + Cob(I)alamin [cytosol] + ADP [cytosol] + Phosphate [cytosol]. Cob(1)alamin transport via ABC system (periplasm) (No1), encoded by btuD and btuF and btuC.
- Cobinamide [periplasm] + ATP [cytosol] + H2O [cytosol] + 0.00019984 prot_P06609 [cytosol] + 0.00019984 prot_P06611 [cytosol] + 0.00019984 prot_P37028 [cytosol] -> H+ [cytosol] + ADP [cytosol] + Phosphate [cytosol] + Cobinamide [cytosol]. Cobinamide transport via ABC system (uptake, periplasm) (No1), encoded by btuC and btuF and btuD.
- ATP [cytosol] + Adenosylcobalamin [periplasm] + H2O [cytosol] + 0.00019984 prot_P06609 [cytosol] + 0.00019984 prot_P06611 [cytosol] + 0.00019984 prot_P37028 [cytosol] -> Adenosylcobalamin [cytosol] + H+ [cytosol] + ADP [cytosol] + Phosphate [cytosol]. Adenosylcobalamin transport via ABC system (periplasm) (No1), encoded by btuD and btuF and btuC.
- 20.4693 prot_pool -> prot_P06610 in the cytosol. draw_prot_P06610, encoded by btuE.
- 27.0811 prot_pool -> prot_P06611 in the cytosol. draw_prot_P06611, encoded by btuD.
- 48.7719 prot_pool -> prot_P06715 in the cytosol. draw_prot_P06715, encoded by gor.
- 50.6566 prot_pool -> prot_P06720 in the cytosol. draw_prot_P06720, encoded by melA.
- H2O + Melibiose + 1.1949e-08 prot_P06720 -> D-Glucose + D-Galactose in the cytosol. A-galactosidase (melibiose) (No1), encoded by melA.
- 43.212 prot_pool -> prot_P06721 in the cytosol. draw_prot_P06721, encoded by metC.
- 66.0954 prot_pool -> prot_P06959 in the cytosol. draw_prot_P06959, encoded by aceF.
- 36.8268 prot_pool -> prot_P06960 in the cytosol. draw_prot_P06960, encoded by argF.
- 16.1554 prot_pool -> prot_P06968 in the cytosol. draw_prot_P06968, encoded by dut.
- 70.4229 prot_pool -> prot_P06972 in the cytosol. draw_prot_P06972, encoded by fhuB.
- ATP [cytosol] + H2O [cytosol] + Generic ferrioxamine-Fe-III [periplasm] + 9.7466e-07 prot_P06972 [cytosol] + 9.7466e-07 prot_P07821 [cytosol] + 9.7466e-07 prot_P07822 [cytosol] -> H+ [cytosol] + ADP [cytosol] + Phosphate [cytosol] + Generic ferrioxamine-Fe-III [cytosol]. Ferroxamine transport via ABC system (periplasm) (No1), encoded by fhuD and fhuB and fhuC.
- ATP [cytosol] + Ferrichrome [periplasm] + H2O [cytosol] + 9.7466e-07 prot_P06972 [cytosol] + 9.7466e-07 prot_P07821 [cytosol] + 9.7466e-07 prot_P07822 [cytosol] -> H+ [cytosol] + ADP [cytosol] + Phosphate [cytosol] + Ferrichrome [cytosol]. Ferrichrome transport via ABC system (periplasm) (No1), encoded by fhuB and fhuD and fhuC.
- ATP [cytosol] + H2O [cytosol] + Coprogen [periplasm] + 9.7466e-07 prot_P06972 [cytosol] + 9.7466e-07 prot_P07821 [cytosol] + 9.7466e-07 prot_P07822 [cytosol] -> H+ [cytosol] + ADP [cytosol] + Phosphate [cytosol] + Coprogen [cytosol]. Coprogen transport via ABC system (periplasm) (No1), encoded by fhuC and fhuB and fhuD.
- ATP [cytosol] + Aerobactin [periplasm] + H2O [cytosol] + 9.7466e-07 prot_P06972 [cytosol] + 9.7466e-07 prot_P07821 [cytosol] + 9.7466e-07 prot_P07822 [cytosol] -> H+ [cytosol] + ADP [cytosol] + Phosphate [cytosol] + Aerobactin [cytosol]. Aerobactin transport via ABC system (periplasm) (No1), encoded by fhuC and fhuB and fhuD.
- ATP [cytosol] + H2O [cytosol] + Fe(III)hydroxamate [periplasm] + 9.7466e-07 prot_P06972 [cytosol] + 9.7466e-07 prot_P07821 [cytosol] + 9.7466e-07 prot_P07822 [cytosol] -> H+ [cytosol] + ADP [cytosol] + Phosphate [cytosol] + Fe(III)hydroxamate [cytosol]. Ferric-dicitrate transport via ABC system (periplasm) (No1), encoded by fhuC and fhuD and fhuB.
- 33.8517 prot_pool -> prot_P06983 in the cytosol. draw_prot_P06983, encoded by hemC.